A KEGG organism pathway
Organism: Paenibacillus sp. FA6 (Prokaryotes > Bacteria > Bacilli > Paenibacillus)
The steps and any description are KEGG's general ones. This genome's genes are matched to them by orthology.
Only part of this genome's gene assignments is listed here.

Reactions:
D-Fructose 6-phosphate => D-Fructose 1,6-bisphosphate. ATP + D-Fructose 6-phosphate <=> ADP + D-Fructose 1,6-bisphosphate (R00756, EC 2.7.1.11). Catalysed by 6-phosphofructokinase 1: pfkA (ACP8HI_03535).
Glycerone phosphate <=> D-Glyceraldehyde 3-phosphate. D-Glyceraldehyde 3-phosphate <=> Glycerone phosphate (R01015, EC 5.3.1.1). Catalysed by triosephosphate isomerase (TIM): tpiA (ACP8HI_21560).
D-Glyceraldehyde 3-phosphate <=> 3-Phospho-D-glyceroyl phosphate. D-Glyceraldehyde 3-phosphate + Orthophosphate + NAD+ <=> 3-Phospho-D-glyceroyl phosphate + NADH + H+ (R01061, EC 1.2.1.12). Catalysed by glyceraldehyde 3-phosphate dehydrogenase (phosphorylating): gap (ACP8HI_21570).
Phosphoenolpyruvate => Pyruvate. ATP + Pyruvate <=> ADP + Phosphoenolpyruvate (R00200, EC 2.7.1.40). Catalysed by pyruvate kinase: pyk (ACP8HI_02770).
Acetate => Acetyl-CoA. ATP + Acetate + CoA <=> AMP + Diphosphate + Acetyl-CoA (R00235, EC 6.2.1.1). Catalysed by acetyl-CoA synthetase: acsA (ACP8HI_13335).

Name of this pathway: Glycolysis / Gluconeogenesis - Paenibacillus sp. FA6
KEGG pathway pafa00010
Class: Metabolism > Carbohydrate metabolism

Glycolysis is the process of converting glucose into pyruvate and generating small amounts of ATP (energy) and NADH (reducing power). It is a central pathway that produces important precursor metabolites: six-carbon compounds of glucose-6P and fructose-6P and three-carbon compounds of glycerone-P, glyceraldehyde-3P, glycerate-3P, phosphoenolpyruvate, and pyruvate. Acetyl-CoA, another important precursor metabolite, is produced by oxidative decarboxylation of pyruvate. When the enzyme genes of this pathway are examined in completely sequenced genomes, the reaction steps of three-carbon compounds from glycerone-P to pyruvate form a conserved core module, which is found in almost all organisms and which sometimes contains operon structures in bacterial genomes. Gluconeogenesis is a synthesis pathway of glucose from noncarbohydrate precursors. It is essentially a reversal of glycolysis with minor variations of alternative paths.
